One subsystem of filtered-Reactions.tbl (DriesClose/Validation-PaRMMoSaHN), a genome-scale metabolic model of an organism or community that the file does not name: 3 reactions and 1 gene.

- 2 S-Adenosyl-L-methionine + UroporphyrinogenIII ⇌ H+ + 2 S-Adenosyl-homocysteine + Precorrin 2 in the cytosol. S-Adenosyl-L-methionine:uroporphyrin-III C-methyltransferase (EC 2.1.1.107), encoded by KMAKEL_00620. KEGG R03194; MetaNetX MNXR105137.
- S-Adenosyl-L-methionine + UroporphyrinogenIII ⇌ H+ + S-Adenosyl-homocysteine + Precorrin 1 in the cytosol. S-adenosyl-L-methionine:uroporphyrinogen-III C-methyltransferase (EC 2.1.1.107), encoded by KMAKEL_00620. KEGG R07237; MetaNetX MNXR110922.
- S-Adenosyl-L-methionine + Precorrin 1 ⇌ S-Adenosyl-homocysteine + Precorrin 2 in the cytosol. S-adenosyl-L-methionine:precorrin-1 C-methyltransferase (EC 2.1.1.107), encoded by KMAKEL_00620. KEGG R07238; MetaNetX MNXR110923.

Subsystem: siroheme biosynthesis